R_gnavus (DriesClose/Validation-PaRMMoSaHN): L-tryptophan degradation V (side chain pathway)
Organism: an organism or community that the file does not name
24 reactions and 9 genes.

1. Ethanol:NAD+ oxidoreductase (rxn00543_c0), EC 1.1.1.1
   NAD + Ethanol <-> H+ + NADH + Acetaldehyde  (cytosol)
   Genes: BPNJPA_00800

2. Acetaldehyde:NAD+ oxidoreductase (rxn00506_c0), EC 1.2.1.3, 1.1.1.70
   H2O + NAD + Acetaldehyde -> 2 H+ + NADH + Acetate  (cytosol)
   Genes: BPNJPA_14555

3. 3-aminopropanal:NAD+ oxidoreductase (rxn00653_c0), EC 1.2.1.3, 1.1.1.70
   2 H+ + NADH + beta-Alanine <-> H2O + NAD + 3-Aminopropanal  (cytosol)
   Genes: BPNJPA_14555

4. Glycerol:NAD+ oxidoreductase (rxn00763_c0), EC 1.1.1.1
   NAD + Glycerol <-> H+ + NADH + D-Glyceraldehyde  (cytosol)
   Genes: BPNJPA_00280 or BPNJPA_00800 or BPNJPA_09320 or BPNJPA_12300

5. Retinol:NAD+ oxidoreductase (rxn01530_c0), EC 1.1.1.1
   NAD + Retinol <-> H+ + NADH + Retinal  (cytosol)
   Genes: BPNJPA_00800

6. Propane-1,3-diol:NAD+ 1-oxidoreductase (rxn01710_c0), EC 1.1.1.1
   H+ + NADH + Propanal <-> NAD + Optal  (cytosol)
   Genes: BPNJPA_00800 or BPNJPA_01710 or BPNJPA_07535 or BPNJPA_09015 or BPNJPA_12475

7. Phenylethylalcohol:NAD+ oxidoreductase (rxn01902_c0), EC 1.1.1.1
   NAD + 2-phenylethanol <-> H+ + NADH + alpha-Tolualdehyde  (cytosol)
   Genes: BPNJPA_00800

8. Phenylacetaldehyde:NAD+ oxidoreductase (rxn01840_c0), EC 1.2.1.39
   H2O + NAD + alpha-Tolualdehyde <-> H+ + NADH + PACT  (cytosol)
   Genes: BPNJPA_14555

9. 3,4-Dihydroxyphenylacetaldehyde:NAD+ oxidoreductase (rxn02364_c0), EC 1.2.1.3, 1.1.1.70
   H2O + NAD + Protocatechuatealdehyde <-> 2 H+ + NADH + Homoprotocatechuate  (cytosol)
   Genes: BPNJPA_14555

10. 4-Hydroxyphenylethanol:NAD+ oxidoreductase (rxn02996_c0), EC 1.1.1.1
   NAD + Tyrosol <-> H+ + NADH + 4-Hydroxyphenylacetaldehyde  (cytosol)
   Genes: BPNJPA_00800

11. 4-Hydroxyphenylacetaldehyde:NAD+ oxidoreductase (rxn01943_c0), EC 1.2.1.29
   H2O + NAD + 4-Hydroxyphenylacetaldehyde <-> 2 H+ + NADH + 4-Hydroxyphenylacetate  (cytosol)

12. rxn03282 (rxn03282_c0), EC 1.1.1.1
   NAD + 5beta-Cholestane-3alpha,7alpha,26-triol <-> H+ + NADH + 3alpha,7alpha-Dihydroxy-5beta-cholestan-26-al  (cytosol)
   Genes: BPNJPA_00800

13. 3,4-Dihydroxyphenylethyleneglycol:NAD+ oxidoreductase (rxn03333_c0), EC 1.1.1.1
   NAD + 3,4-Dihydroxyphenylethyleneglycol <-> H+ + NADH + 3,4-Dihydroxymandelaldehyde  (cytosol)
   Genes: BPNJPA_00800

14. 3,4-Dihydroxymandelaldehyde:NAD+ oxidoreductase (rxn03335_c0), EC 1.2.1.3, 1.1.1.70
   H2O + NAD + 3,4-Dihydroxymandelaldehyde <-> 2 H+ + NADH + Dihydroxymandelic acid  (cytosol)
   Genes: BPNJPA_14555

15. 3-Methoxy-4-hydroxyphenylglycolaldehyde:NAD+ oxidoreductase (rxn03343_c0), EC 1.2.1.3, 1.1.1.70
   H2O + NAD + 3-Methoxy-4-hydroxyphenylglycolaldehyde <-> 2 H+ + NADH + Vanillylmandelic acid  (cytosol)
   Genes: BPNJPA_14555

16. 3-Methylbutanol:NAD(P) oxidoreductase (rxn03955_c0), EC 1.1.1.1
   NAD + Isoamyl alcohol <-> H+ + NADH + 3-Methylbutanal  (cytosol)
   Genes: BPNJPA_00800

17. 1-hydroxymethylnaphthalene:NAD+ oxidoreductase (rxn04726_c0), EC 1.1.1.1
   NAD + 1-Naphthalenemethanol <-> H+ + NADH + 1-Naphthaldehyde  (cytosol)
   Genes: BPNJPA_00800

18. (2-naphthyl)methanol:NAD+ oxidoreductase (rxn04736_c0), EC 1.1.1.1
   NAD + (2-Naphthyl)methanol <-> H+ + NADH + 2-Naphthaldehyde  (cytosol)
   Genes: BPNJPA_00800

19. Trichloroethanol:NAD+ oxidoreductase (rxn04908_c0), EC 1.1.1.1
   H+ + NADH + Chloral hydrate -> H2O + NAD + Trichloroethanol  (cytosol)
   Genes: BPNJPA_00800

20. alcophosphamide:NAD+ oxidoreductase (rxn11809_c0), EC 1.1.1.1
   H+ + NADH + Aldophosphamide <-> NAD + Alcophosphamide  (cytosol)
   Genes: BPNJPA_00800

21. 2-phenyl-1,3-propanediol monocarbamate:NAD+ oxidoreductase (rxn11834_c0), EC 1.1.1.1
   NAD + 2-Phenyl-1,3-propanediol monocarbamate <-> H+ + NADH + 3-Carbamoyl-2-phenylpropionaldehyde  (cytosol)
   Genes: BPNJPA_00800

22. 4-hydroxy-5-phenyltetrahydro-1,3-oxazin-2-one:NAD+ oxidoreductase (rxn11838_c0), EC 1.1.1.1
   NAD + 4-Hydroxy-5-phenyltetrahydro-1,3-oxazin-2-one <-> H+ + NADH + 5-Phenyl-1,3-oxazinane-2,4-dione  (cytosol)
   Genes: BPNJPA_00800

23. trans-3-Chloro-2-propene-1-ol:NAD+ oxidoreductase (rxn14054_c0), EC 1.1.1.1
   NAD + trans-3-Chloro-2-propene-1-ol <-> H+ + NADH + 3-Chloroallyl aldehyde  (cytosol)
   Genes: BPNJPA_00800

24. cis-3-Chloro-2-propene-1-ol:NAD+ oxidoreductase (rxn14089_c0), EC 1.1.1.1
   NAD + cis-3-Chloro-2-propene-1-ol <-> H+ + NADH + cis-3-Chloroallyl aldehyde  (cytosol)
   Genes: BPNJPA_00800

Genes: BPNJPA_14555, BPNJPA_00800, BPNJPA_00280, BPNJPA_09320, BPNJPA_12300, BPNJPA_01710, BPNJPA_07535, BPNJPA_09015, BPNJPA_12475